Nicotinate and nicotinamide metabolism in Desulfarculus baarsii (strain ATCC 33931 / DSM 2075 / VKM B-1802 / 2st14)
Subsystem of Path2Models BMID000000141744, a genome-scale metabolic model of Desulfarculus baarsii (strain ATCC 33931 / DSM 2075 / VKM B-1802 / 2st14). It holds 23 reactions and 24 genes.
The model assigns no subsystems; reactions are grouped by the KEGG pathway of their KEGG reaction, so a group may be only a fragment of its pathway. Arrows are two-way because the pipeline did not curate directions.

1. L-aspartate:oxygen oxidoreductase (MNXR55085_i), EC 1.4.3.16
   H(+) + hydrogen peroxide + Iminoaspartate <=> dioxygen + L-aspartate(1-)  (intracellular)
   Genes: Deba_0026 or MetaCyc_GH2J_26_MONOMER
   KEGG R00481

2. L-aspartate:NADP+ oxidoreductase (deaminating) (MNXR60407_i), EC 1.4.1.21
   H(+) + H(+) + Iminoaspartate + NADPH <=> L-aspartate(1-) + NADP(+)  (intracellular)
   Genes: Deba_0026
   KEGG R07407

3. L-aspartate:NAD+ oxidoreductase (deaminating) (MNXR55081_i), EC 1.4.1.21
   H(+) + H(+) + NADH(2-) + Iminoaspartate <=> L-aspartate(1-) + NAD(+)  (intracellular)
   Genes: Deba_0026
   KEGG R07410

4. Deamido-NAD+:L-glutamine amido-ligase (AMP-forming) (MNXR33034_i), EC 6.3.1.5, 6.3.5.1
   H2O + ATP + deamido-NAD(2-) + L-glutamine zwitterion <=> H(+) + diphosphate(3-) + AMP + NAD(+) + L-glutamate  (intracellular)
   Genes: Deba_1154 or MetaCyc_GH2J_1175_MONOMER
   KEGG R00257

5. NAD+ phosphohydrolase (MNXR3745_i), EC 3.6.1.22, 3.6.1.9, 6.5.1.2
   H2O + NAD(+) <=> 2 H(+) + AMP + beta-nicotinamide D-ribonucleotide  (intracellular)
   Genes: Deba_0469 or MetaCyc_GH2J_2935_MONOMER or MetaCyc_GH2J_3275_MONOMER or MetaCyc_GH2J_3284_MONOMER or MetaCyc_GH2J_480_MONOMER
   KEGG R00103

6. ATP:nicotinamide-nucleotide adenylyltransferase (MNXR3827_i), EC 2.7.7.1, 2.7.7.18
   H(+) + ATP + beta-nicotinamide D-ribonucleotide <=> diphosphate(3-) + NAD(+)  (intracellular)
   Genes: Deba_2404
   KEGG R00137

7. ATP:NAD+ 2'-phosphotransferase (MNXR3759_i), EC 2.7.1.23
   H(+) + NADP(+) + ADP <=> ATP + NAD(+)  (intracellular)
   Genes: Deba_2663 or MetaCyc_GH2J_2702_MONOMER or MetaCyc_GH2J_3029_MONOMER
   KEGG R00104

8. deamido-NAD+:ammonia ligase (AMP-forming) (MNXR3769_i), EC 6.3.1.5, 6.3.5.1
   H(+) + diphosphate(3-) + AMP + NAD(+) <=> NH4(+) + ATP + deamido-NAD(2-)  (intracellular)
   Genes: Deba_1154 or MetaCyc_GH2J_1175_MONOMER
   KEGG R00189

9. Deamino-NAD+ nucleotidohydrolase (MNXR1659_i), EC 3.6.1.22, 3.6.1.9
   H2O + deamido-NAD(2-) <=> 2 H(+) + AMP + nicotinate beta-D-ribonucleotide  (intracellular)
   Genes: Deba_0469
   KEGG R03004

10. Nicotinate-nucleotide:pyrophosphate phosphoribosyltransferase (carboxylating) (MNXR55770_i), EC 2.4.2.19
   2 H(+) + 5-phosphoribosyl diphosphate + quinolinate(2-) <=> diphosphate(3-) + CO(2) + nicotinate beta-D-ribonucleotide  (intracellular)
   Genes: Deba_0027 or MetaCyc_GH2J_27_MONOMER
   KEGG R03348

11. Nicotinate D-ribonucleotide phosphohydrolase (MNXR3870_i), EC 3.1.3.5
   nicotinate beta-D-ribonucleotide + H2O <=> beta-D-ribosylnicotinate + phosphate  (intracellular)
   Genes: Deba_0446
   KEGG R03346

12. Nicotinate D-ribonucleoside:orthophosphate ribosyltransferase (MNXR3856_i), EC 2.4.2.1
   H(+) + nicotinate + alpha-D-ribose 1-phosphate(2-) <=> beta-D-ribosylnicotinate + phosphate  (intracellular)
   Genes: Deba_0374
   KEGG R02295

13. ATP:nicotinamide-nucleotide adenylyltransferase (MNXR3836_i), EC 2.7.7.1, 2.7.7.18
   H(+) + nicotinate beta-D-ribonucleotide + ATP <=> diphosphate(3-) + deamido-NAD(2-)  (intracellular)
   Genes: Deba_2404 or MetaCyc_GH2J_2441_MONOMER
   KEGG R03005

14. Nicotinate D-ribonucleotide:diphosphate phosphoribosyltransferase (MNXR55749_i), EC 2.4.2.11
   H(+) + nicotinate + 5-phosphoribosyl diphosphate <=> diphosphate(3-) + nicotinate beta-D-ribonucleotide  (intracellular)
   Genes: Deba_0844 or MetaCyc_GH2J_860_MONOMER
   KEGG R01724

15. Nicotinamide-D-ribonucleotide amidohydrolase (MNXR3828_i), EC 3.5.1.42
   H2O + beta-nicotinamide D-ribonucleotide <=> NH4(+) + nicotinate beta-D-ribonucleotide  (intracellular)
   Genes: MetaCyc_GH2J_1164_MONOMER
   KEGG R02322

16. Nicotinamide amidohydrolase (MNXR3835_i), EC 3.5.1.19
   H2O + nicotinamide <=> NH4(+) + nicotinate  (intracellular)
   Genes: MetaCyc_GH2J_2481_MONOMER
   KEGG R01268

17. NADPH:NAD+ oxidoreductase (MNXR3771_i), EC 1.6.1.1, 1.6.1.2
   NADPH + NAD(+) <=> NADH(2-) + NADP(+)  (intracellular)
   Genes: Deba_2663
   KEGG R00112

18. NADP+ 2'-phosphohydrolase (MNXR3767_i), EC 3.1.3.-
   H2O + NADP(+) <=> NAD(+) + phosphate  (intracellular)
   KEGG R00118

19. NAD nucleosidase, mitochondrial (MNXR3760_i), EC 3.2.2.5, 3.2.2.6, 3.5.1.-
   H2O + NAD(+) <=> H(+) + nicotinamide + ADP-D-ribose  (intracellular)
   KEGG R00102

20. N-Ribosylnicotinamide:orthophosphate ribosyltransferase (MNXR4360_i), EC 2.4.2.1
   H(+) + nicotinamide + alpha-D-ribose 1-phosphate(2-) <=> beta-nicotinamide D-riboside + phosphate  (intracellular)
   Genes: Deba_0374
   KEGG R02294

21. Nicotinamide ribonucleotide phosphohydrolase (MNXR15016_i), EC 3.1.3.5
   H2O + beta-nicotinamide D-ribonucleotide <=> beta-nicotinamide D-riboside + phosphate  (intracellular)
   Genes: Deba_0446
   KEGG R02323

22. Nicotinamide D-ribonucleotide phosphoribohydrolase (MNXR55768_i), EC 3.2.2.14
   H2O + beta-nicotinamide D-ribonucleotide <=> H(+) + nicotinamide + D-ribose 5-phosphate  (intracellular)
   KEGG R01270

23. glycerone phosphate:iminosuccinate alkyltransferase (cyclizing) (MNXR55871_i), EC 2.5.1.72
   Iminoaspartate + glycerone phosphate <=> 2 H2O + quinolinate(2-) + phosphate  (intracellular)
   Genes: Deba_0028 or MetaCyc_GH2J_28_MONOMER
   KEGG R04292

Genes: Deba_0469, Deba_0026, MetaCyc_GH2J_26_MONOMER, Deba_0028, MetaCyc_GH2J_28_MONOMER, Deba_0027, MetaCyc_GH2J_27_MONOMER, Deba_0446, Deba_0374, Deba_2404, MetaCyc_GH2J_2441_MONOMER, Deba_1154, MetaCyc_GH2J_1175_MONOMER, Deba_0844, MetaCyc_GH2J_860_MONOMER, MetaCyc_GH2J_2935_MONOMER, MetaCyc_GH2J_3275_MONOMER, MetaCyc_GH2J_3284_MONOMER, MetaCyc_GH2J_480_MONOMER, Deba_2663, MetaCyc_GH2J_2702_MONOMER, MetaCyc_GH2J_3029_MONOMER, MetaCyc_GH2J_2481_MONOMER, MetaCyc_GH2J_1164_MONOMER